One subsystem of AGORA2 Clostridiaceae nov ERR2221330, a genome-scale metabolic model of Clostridiaceae nov ERR2221330, version 2.01: 5 reactions and 9 genes.

1. glutamate racemase, EC 5.1.1.3
   D-Glutamate <=> L-glutamate  (cytosol)
   Genes: ERR2221330.contigs.RAST.CDS.834
   MetaNetX MNXR31606

2. Glutamine Synthetase, EC 6.3.1.2
   ATP + L-glutamate + Ammonium => ADP + L-glutamine + proton + hydrogenphosphate  (cytosol)
   Genes: ERR2221330.contigs.RAST.CDS.3028 or ERR2221330.contigs.RAST.CDS.2450
   Rhea 16172; KEGG R00253; MetaNetX MNXR100024

3. glutaminase, EC 1.4.1.13, 1.4.7.1, 3.5.1.2, 3.5.1.38, 4.3.3.6, 6.3.4.2, 6.3.5.2, 6.3.5.4, 6.3.5.5
   L-glutamine + Water => L-glutamate + Ammonium  (cytosol)
   Genes: ERR2221330.contigs.RAST.CDS.3595 or ERR2221330.contigs.RAST.CDS.1690
   Rhea 15892; KEGG R00256; MetaNetX MNXR100030

4. glutamate dehydrogenase (NADP), EC 1.4.1.4
   L-glutamate + Water + Nicotinamide adenine dinucleotide phosphate <=> 2-Oxoglutarate + proton + Nicotinamide adenine dinucleotide phosphate - reduced + Ammonium  (cytosol)
   Genes: ERR2221330.contigs.RAST.CDS.3175
   MetaNetX MNXR82980

5. L-Glutamate:NADP+ oxidoreductase (transaminating), EC 1.4.1.13
   2 L-glutamate + Nicotinamide adenine dinucleotide phosphate <=> 2-Oxoglutarate + L-glutamine + proton + Nicotinamide adenine dinucleotide phosphate - reduced  (cytosol)
   Genes: ERR2221330.contigs.RAST.CDS.4152 and (ERR2221330.contigs.RAST.CDS.4244 or ERR2221330.contigs.RAST.CDS.3041)
   MetaNetX MNXR31609

Genes: ERR2221330.contigs.RAST.CDS.3028, ERR2221330.contigs.RAST.CDS.2450, ERR2221330.contigs.RAST.CDS.3175, ERR2221330.contigs.RAST.CDS.3595, ERR2221330.contigs.RAST.CDS.1690, ERR2221330.contigs.RAST.CDS.4152, ERR2221330.contigs.RAST.CDS.4244, ERR2221330.contigs.RAST.CDS.3041, ERR2221330.contigs.RAST.CDS.834

Subsystem: Glutamate metabolism